bsubtilis (hollowjellyfish0405/GEM-Analysis-gapseq-AlphaGEM-Zebrafish): coenzyme M biosynthesis II
Organism: an organism or community that the file does not name
7 reactions and 5 genes.

1. L-Aspartate:2-oxoglutarate aminotransferase (rxn00260_c0), EC 2.6.1.1
   2-Oxoglutarate + L-Aspartate ⇌ L-Glutamate + Oxaloacetate  (cytosol)
   Genes: sp_P16524_P16524 or sp_P53001_P53001 or sp_Q795M6_Q795M6

2. L-Phenylalanine:2-oxoglutarate aminotransferase (rxn00493_c0), EC 2.6.1.57
   2-Oxoglutarate + L-Phenylalanine ⇌ L-Glutamate + Phenylpyruvate  (cytosol)
   Genes: sp_O31665_O31665 or sp_P16524_P16524 or sp_P39643_P39643 or sp_P53001_P53001 or sp_Q795M6_Q795M6

3. L-Tyrosine:2-oxoglutarate aminotransferase (rxn00527_c0), EC 2.6.1.57
   2-Oxoglutarate + L-Tyrosine ⇌ L-Glutamate + p-hydroxyphenylpyruvate  (cytosol)
   Genes: sp_O31665_O31665 or sp_P16524_P16524 or sp_P39643_P39643 or sp_P53001_P53001 or sp_Q795M6_Q795M6

4. L-Cysteine:2-oxoglutarate aminotransferase (rxn00647_c0), EC 2.6.1.1
   2-Oxoglutarate + L-Cysteine ⇌ L-Glutamate + Mercaptopyruvate  (cytosol)
   Genes: sp_P16524_P16524 or sp_P53001_P53001 or sp_Q795M6_Q795M6

5. L-Cysteate:2-oxoglutarate aminotransferase (rxn01757_c0), EC 2.6.1.1
   2-Oxoglutarate + L-Cysteate ⇌ L-Glutamate + 3-Sulfopyruvate  (cytosol)
   Genes: sp_P16524_P16524 or sp_P53001_P53001 or sp_Q795M6_Q795M6

6. 3-Sulfino-L-alanine:2-oxoglutarate aminotransferase (rxn01906_c0), EC 2.6.1.1
   2-Oxoglutarate + 3-Sulfinoalanine ⇌ L-Glutamate + 3-Sulfinopyruvate  (cytosol)
   Genes: sp_P16524_P16524 or sp_P53001_P53001 or sp_Q795M6_Q795M6

7. L-erythro-4-Hydroxyglutamate:2-oxoglutarate aminotransferase (rxn15507_c0), EC 2.6.1.1
   2-Oxoglutarate + (2S,4R)-2-amino-4-hydroxypentanedioate ⇌ L-Glutamate + (2R)-2-hydroxy-4-oxopentanedioate  (cytosol)
   Genes: sp_P16524_P16524 or sp_P53001_P53001 or sp_Q795M6_Q795M6

Genes: sp_P16524_P16524, sp_P53001_P53001, sp_Q795M6_Q795M6, sp_O31665_O31665, sp_P39643_P39643